One subsystem of AGORA 1.03 Bacillus megaterium DSM319, a genome-scale metabolic model of Bacillus megaterium DSM319: 16 reactions and 21 genes.

1. (R)-3-Hydroxybutanoyl-CoA:NADP+ oxidoreductase
   (R)-3-hydroxybutanoyl-CoA(4-) + NADP+ <-> Acetoacetyl-CoA + H+ + NADPH  (cytosol)
   Genes: g.2568.peg.541 or g.2568.peg.541

2. Formate Dehydrogenase, EC 1.2.1.2
   Formate + NAD+ -> CO2 + NADH  (cytosol)
   Genes: g.2568.peg.4455 or g.2568.peg.4436

3. Glycoaldehyde:CO2 ligase
   CO2 + glycolaldehyde -> H+ + 3-hydroxypyruvate  (cytosol)
   Genes: g.2568.peg.2435

4. glu-L[c]:ferredoxin oxidoreductase (transaminating)
   Oxidized ferredoxin + 2 L-glutamate(1-) <-> 2-Oxoglutarate + Reduced ferredoxin + L-glutamine  (cytosol)
   Genes: 592022.4.peg.1059

5. Glyoxylate synthase, reversible
   CoA + H+ + (S)-malate(2-) <-> Acetyl-CoA + glyoxylate + H2O  (cytosol)
   Genes: 592022.4.peg.2869

6. Glyoxylate Oxidase
   glyoxylate + H2O + NAD+ -> 2 H+ + NADH + oxalate(2-)  (cytosol)
   Genes: g.2568.peg.1787 or g.2568.peg.1461 or g.2568.peg.1854 or g.2568.peg.261 or g.2568.peg.2938

7. Glycolate dehydrogenase (NAD), EC 1.1.1.26, 1.1.1.29, 1.1.1.79
   glyoxylate + H+ + NADH -> glycolate + NAD+  (cytosol)
   Genes: (g.2568.peg.4884 and g.2568.peg.4884) or g.2568.peg.4884

8. Glycolate oxidase, EC 1.1.3.15
   glycolate + O2 -> glyoxylate + Hydrogen peroxide  (cytosol)
   Genes: unknown gene and g.2568.peg.2286

9. Glycolate Dehydrogenase (NADP), EC 1.1.1.79
   glyoxylate + H+ + NADPH -> glycolate + NADP+  (cytosol)
   Genes: g.2568.peg.4884 and g.2568.peg.4884

10. Glycolate oxidase
   glycolate + Ubiquinone-8 -> glyoxylate + Ubiquinol-8  (cytosol)
   Genes: g.2568.peg.2286 and g.2568.peg.2593 and (g.2568.peg.1395 or g.2568.peg.2424)

11. Glycolate oxidase
   glycolate + Menaquinone 8 -> glyoxylate + Menaquinol 8  (cytosol)
   Genes: g.2568.peg.2286 and g.2568.peg.2593 and (g.2568.peg.1395 or g.2568.peg.2424)

12. Glycolate oxidase
   2-Demethylmenaquinone 8 + glycolate -> 2-Demethylmenaquinol 8 + glyoxylate  (cytosol)
   Genes: g.2568.peg.2286 and g.2568.peg.2593 and (g.2568.peg.2424 or g.2568.peg.1395)

13. Phosphoglycolate Phosphatase, EC 3.1.3.18
   2-phosphonatoglycolate(3-) + H2O -> glycolate + phosphate  (cytosol)
   Genes: g.2568.peg.2888

14. (R,R)-tartrate carboxy-lyase (D-glycerate-forming)
   H+ + L-tartrate <-> CO2 + D-glycerate  (cytosol)
   Genes: g.2568.peg.2168 or g.2568.peg.2806

15. tartronate semialdehyde reductase, EC 1.1.1, 1.1.1.60
   2-Hydroxy-3-oxopropanoate + H+ + NADH <-> D-glycerate + NAD+  (cytosol)
   Genes: (g.2568.peg.84 or g.2568.peg.4117) or (g.2568.peg.4117 or g.2568.peg.84)

16. tartronate semialdehyde reductase, NADP
   2-Hydroxy-3-oxopropanoate + H+ + NADPH -> D-glycerate + NADP+  (cytosol)
   Genes: (g.2568.peg.4117 or g.2568.peg.84) or (g.2568.peg.84 or g.2568.peg.4117)

Subsystem: Glyoxylate and dicarboxylate metabolism